One subsystem of Stanieria-Cyanosphaera (paromita98/RECONSTRUCTION-OF-GENOME-SCALE-METABOLIC-MODEL), a genome-scale metabolic model of Stanieria cyanosphaera: 11 reactions and 5 genes.

1. hydrogen-carbonate:L-glutamine amido-ligase (ADP-forming, carbamate-phosphorylating), EC 6.3.5.5, 2.7.2.9
   H2O + 2 ATP + L-Glutamine + H2CO3 -> Phosphate + 2 H+ + 2 ADP + L-Glutamate + Carbamoylphosphate  (cytosol)
   Genes: NC_019748_1_2553218_2556469 and NC_019748_1_364422_365519

2. Carbamoyl-phosphate:L-aspartate carbamoyltransferase, EC 2.1.3.2
   Carbamoylphosphate + L-Aspartate <-> Phosphate + H+ + N-Carbamoyl-L-aspartate  (cytosol)

3. (S)-Dihydroorotate amidohydrolase, EC 3.5.2.3
   H2O + S-Dihydroorotate <-> H+ + N-Carbamoyl-L-aspartate  (cytosol)
   Genes: NC_019748_1_4794944_4793925

4. rxn07456, EC 6.3.5.5, 2.7.2.9
   NH3 + 2 ATP + H2CO3 -> Phosphate + 2 H+ + 2 ADP + Carbamoylphosphate  (cytosol)
   Genes: NC_019748_1_2553218_2556469 and NC_019748_1_364422_365519

5. (S)-dihydroorotate:quinone oxidoreductase, EC 1.3.5.2
   S-Dihydroorotate + Ubiquinone-8 -> Orotate + Ubiquinol-8  (cytosol)
   Genes: NC_019748_1_1530365_1531327

6. Orotidine-5'-phosphate:diphosphate phospho-alpha-D-ribosyl-transferase, EC 2.4.2.10
   PRPP + Orotate -> PPi + H+ + Orotidylic acid  (cytosol)

7. orotidine-5'-phosphate carboxy-lyase (UMP-forming), EC 4.1.1.23
   H+ + Orotidylic acid -> CO2 + UMP  (cytosol)
   Genes: NC_019748_1_3887935_3888612

8. 5-fluorouridine monophosphate:diphosphate phospho-alpha-D-ribosyl-transferase, EC 2.4.2.10
   PRPP + 5-FU -> PPi + 5-Fluorouridine monophosphate  (cytosol)

9. dihydroorotate dehydrogenase, EC 1.3.5.2
   S-Dihydroorotate + Menaquinone 7 -> Orotate + mql7  (cytosol)
   Genes: NC_019748_1_1530365_1531327

10. dihydroorotate dehydrogenase, EC 1.3.5.2
   S-Dihydroorotate + methylmenaquinone 7 -> Orotate + methymenaquinol 7  (cytosol)
   Genes: NC_019748_1_1530365_1531327

11. (S)-dihydroorotate:quinone oxidoreductase, EC 1.3.5.2
   S-Dihydroorotate + Chinone -> Orotate + Quinol  (cytosol)
   Genes: NC_019748_1_1530365_1531327

Subsystem: UMP biosynthesis I